AGORA2 Helicobacter pylori CPY3281: Glutamate metabolism
Organism: Helicobacter pylori CPY3281
7 reactions and 8 genes.
Reactions are grouped by the subsystem they have in other AGORA2 strains.

1. glutamate racemase (GLUR), EC 5.1.1.3
   D-Glutamate ⇌ L-glutamate  (cytoplasm)
   Genes: 992017.3.681.peg
   MetaNetX MNXR31606

2. ATP:L-glutamate 1-phosphotransferase (G1PT)
   ATP + L-glutamate + H+ ⇌ ADP + L-Glutamyl 1-phosphate  (cytoplasm)
   Genes: WP_000880037.1 or DV60_RS09225

3. Glutamine Synthetase (GLNS), EC 6.3.1.2
   ATP + L-glutamate + Ammonium → ADP + L-glutamine + H+ + phosphate  (cytoplasm)
   Genes: 992017.3.640_18.peg
   Rhea 16172; KEGG R00253; MetaNetX MNXR100024

4. Glutamate Decarboxylase (GLUDC), EC 4.1.1.15
   L-glutamate + H+ → 4-Aminobutanoate + CO2  (cytoplasm)
   Genes: WP_001158554.1 or DV60_RS05480
   Rhea 17788; KEGG R00261; MetaNetX MNXR95942

5. glutamate dehydrogenase (NADP) (GLUDy), EC 1.4.1.4
   L-glutamate + H2O + NADP+ ⇌ 2-Oxoglutarate + H+ + NADPH + Ammonium  (cytoplasm)
   Genes: 992017.3.562_8.peg
   MetaNetX MNXR82980

6. 1-pyrroline-5-carboxylate dehydrogenase (P5CD), EC 1.5.1.12
   1-Pyrroline-5-carboxylate + 2 H2O + NAD+ → L-glutamate + H+ + NADH  (cytoplasm)
   Genes: DV60_RS02955
   MetaNetX MNXR69619

7. 1-pyrroline-5-carboxylate dehydrogenase (PUTA3), EC 1.5.1.12
   L-Glutamate 5-semialdehyde + H2O + NAD+ → L-glutamate + 2 H+ + NADH  (cytoplasm)
   Genes: DV60_RS02955
   MetaNetX MNXR32297